160404.0 (lanl/friendlyNets): Fatty acid biosynthesis
Organism: Anaerotignum lactatifermentans
23 reactions and 8 genes.
The model file names no subsystems; reactions are grouped by the subsystem or pathway that their identifiers have in BiGG, VMH, KEGG or MetaCyc, so a group may be only a fragment of its pathway.

- (R)-3-Hydroxyoctanoyl-[acyl-carrier protein] <-> (2E)-Octenoyl-[acp] + H2O in the cytosol. (3R)-3-Hydroxybutanoyl-[acyl-carrier-protein] hydro-lyase (EC 2.3.1.85, 2.3.1.86, 4.2.1.58), encoded by SHK23418.1.
- (R)-3-Hydroxybutanoyl-[acyl-carrier protein] <-> But-2-enoyl-[acyl-carrier protein] + H2O in the cytosol. (3R)-3-Hydroxybutanoyl-[acyl-carrier-protein] hydro-lyase (EC 4.2.1.58), encoded by SHK23418.1.
- HMA <-> (2E)-Tetradecenoyl-[acp] + H2O in the cytosol. (3R)-3-Hydroxypalmitoyl-[acyl-carrier-protein] hydro-lyase (EC 2.3.1.85, 2.3.1.86, 4.2.1.59), encoded by SHK23418.1.
- R-3-hydroxypalmitoyl-acyl-carrierprotein- + NADP <-> 3-oxohexadecanoyl-acp + NADPH in the cytosol. (3R)-3-Hydroxypalmitoyl-[acyl-carrier-protein]:NADP+ oxidoreductase (EC 1.1.1.100, 2.3.1.85, 2.3.1.86), encoded by SHK23538.1.
- D-3-Hydroxydodecanoyl-[acp] + NADP <-> NADPH + 3-oxododecanoyl-acp in the cytosol. (3R)-3-Hydroxydodecanoyl-[acyl-carrier-protein]:NADP+ oxidoreductase (EC 1.1.1.100, 2.3.1.85, 2.3.1.86), encoded by SHK23538.1.
- (R)-3-Hydroxydecanoyl-[acyl-carrier protein] + NADP <-> 3-oxodecanoyl-acp + NADPH + H+ in the cytosol. (3R)-3-Hydroxydecanoyl-[acyl-carrier-protein]:NADP+ oxidoreductase (EC 1.1.1.100, 2.3.1.85, 2.3.1.86), encoded by SHK23538.1.
- D-3-Hydroxyhexanoyl-[acp] + NADP <-> NADPH + 3-Oxohexanoyl-[acp] in the cytosol. (3R)-3-Hydroxyhexanoyl-[acyl-carrier-protein]:NADP+ oxidoreductase (EC 1.1.1.100, 2.3.1.85, 2.3.1.86), encoded by SHK23538.1.
- D-3-Hydroxyhexanoyl-[acp] <-> (2E)-Hexenoyl-[acp] + H2O in the cytosol. (3R)-3-Hydroxybutanoyl-[acyl-carrier-protein] hydro-lyase (EC 2.3.1.85, 2.3.1.86, 4.2.1.58), encoded by SHK23418.1.
- NADP + (R)-3-Hydroxybutanoyl-[acyl-carrier protein] <-> NADPH + Acetoacetyl-ACP in the cytosol. (3R)-3-Hydroxybutanoyl-[acyl-carrier protein]:NADP+ oxidoreductase (EC 1.1.1.100, 2.3.1.85, 2.3.1.86), encoded by SHK23538.1.
- Palmitate + ATP + CoA -> Palmitoyl-CoA + PPi + AMP + H+ in the cytosol. Palmitate:CoA ligase (AMP-forming) (EC 6.2.1.3), encoded by SHK86176.1.
- NADP + HMA <-> NADPH + 3-oxotetradecanoyl-acp in the cytosol. (3R)-3-Hydroxytetradecanoyl-[acyl-carrier-protein]:NADP+ oxidoreductase (EC 1.1.1.100, 2.3.1.85, 2.3.1.86), encoded by SHK23538.1.
- D-3-Hydroxydodecanoyl-[acp] <-> (2E)-Dodecenoyl-[acp] + H2O in the cytosol. (3R)-3-Hydroxybutanoyl-[acyl-carrier-protein] hydro-lyase (EC 2.3.1.85, 2.3.1.86, 4.2.1.58), encoded by SHK23418.1.
- ATP + Acetyl-CoA + H2CO3 -> ADP + Phosphate + H+ + Malonyl-CoA in the cytosol. Acetyl-CoA:carbon-dioxide ligase (ADP-forming) (EC 6.4.1.2), encoded by SHK23301.1 or SHK23337.1.
- H+ + Malonyl-CoA + ACP <-> CoA + Malonyl-acyl-carrierprotein- in the cytosol. Malonyl-CoA:[acyl-carrier-protein] S-malonyltransferase (EC 2.3.1.39, 2.3.1.85, 2.3.1.86), encoded by SHK23579.1.
- Butyryl-ACP + Malonyl-acyl-carrierprotein- -> 3-Oxohexanoyl-[acp] + CO2 + ACP in the cytosol. butyryl-[acyl-carrier protein]:malonyl-[acyl-carrier-protein] C-acyltransferase (decarboxylating) (EC 2.3.1.179, 2.3.1.180, 2.3.1.41), encoded by SHK23501.1.
- Hexanoyl-ACP + H+ + Malonyl-acyl-carrierprotein- -> 3-oxooctanoyl-acp + CO2 + ACP in the cytosol. hexanoyl-[acyl-carrier protein]:malonyl-[acyl-carrier-protein] C-acyltransferase (decarboxylating) (EC 2.3.1.179, 2.3.1.180, 2.3.1.41), encoded by SHK23501.1.
- NADP + (R)-3-Hydroxyoctanoyl-[acyl-carrier protein] <-> NADPH + H+ + 3-oxooctanoyl-acp in the cytosol. (3R)-3-Hydroxyoctanoyl-[acyl-carrier-protein]:NADP+ oxidoreductase (EC 1.1.1.100, 2.3.1.85, 2.3.1.86), encoded by SHK23538.1.
- Acetyl-CoA + Malonyl-acyl-carrierprotein- -> Acetoacetyl-ACP + CoA + CO2 in the cytosol. FabH (EC 2.3.1.180), encoded by SHK23691.1.
- Decanoyl-ACP + Malonyl-acyl-carrierprotein- -> 3-oxododecanoyl-acp + CO2 + ACP in the cytosol. Decanoyl-[acyl-carrier protein]:malonyl-[acyl-carrier-protein] C-acyltransferase (decarboxylating) (EC 2.3.1.179, 2.3.1.180, 2.3.1.41), encoded by SHK23501.1.
- Dodecanoyl-ACP + Malonyl-acyl-carrierprotein- -> 3-oxotetradecanoyl-acp + CO2 + ACP in the cytosol. dodecanoyl-[acyl-carrier-protein]:malonyl-[acyl-carrier-protein] C-acyltransferase (decarboxylating) (EC 2.3.1.179, 2.3.1.180, 2.3.1.41), encoded by SHK23501.1.
- Acetyl-ACP + Malonyl-acyl-carrierprotein- -> CO2 + Acetoacetyl-ACP + ACP in the cytosol. Acyl-[acyl-carrier-protein]:malonyl-[acyl-carrier-protein] C-acyltransferase (decarboxylating) (EC 2.3.1.179, 2.3.1.180, 2.3.1.41), encoded by SHK23501.1.
- Myristoyl-ACP + Malonyl-acyl-carrierprotein- -> CO2 + 3-oxohexadecanoyl-acp + ACP in the cytosol. Tetradecanoyl-[acyl-carrier protein]:malonyl-[acyl-carrier-protein] C-acyltransferase (decarboxylating) (EC 2.3.1.179, 2.3.1.180, 2.3.1.41), encoded by SHK23501.1.
- Octanoyl-ACP + Malonyl-acyl-carrierprotein- -> CO2 + 3-oxodecanoyl-acp + ACP in the cytosol. Octanoyl-[acyl-carrier protein]:malonyl-[acyl-carrier-protein] C-acyltransferase (decarboxylating) (EC 2.3.1.179, 2.3.1.180, 2.3.1.41), encoded by SHK23501.1.